One subsystem of 1496.5993.PATRIC.KEGGprot.bhi (csbl/cdifficile_diet_interactions), a genome-scale metabolic model of an organism or community that the file does not name: 12 reactions and 37 genes.
The model file names no subsystems; reactions are grouped by the subsystem or pathway that their identifiers have in BiGG, VMH, KEGG or MetaCyc, so a group may be only a fragment of its pathway.
The model names genes by KEGG entries, such as roc:HF520_02675. These are probably homologs, not this organism's own genes.

1. 2-Aminoadipic Aminotransferase, EC 2.6.1.39
   2-Oxoglutarate + L-2-Aminoadipate <=> L-Glutamate + 2-Oxoadipate  (cytosol)
   Genes: roc:HF520_02675 or cck:Ccar_08480 or cdrk:B9W14_12950 or mas:Mahau_2250 or pdc:CDIF630_02666 or cdf:CD630_36640 or aoe:Clos_1183 or dai:Desaci_2415 or dgi:Desgi_0526 or kbs:EPA93_25850

2. N-Succinyl-L-2,6-Diaminoheptanedioate:2-Oxoglutarate Amino-Transferase, EC 2.6.1.17
   2-Oxoglutarate + N-Succinyl-L-2,6-diaminopimelate <=> N-Succinyl-L-2-amino-6-oxopimelate + L-Glutamate  (cytosol)
   Genes: cdc:CD196_1901

3. Succinyl-Coa:2,3,4,5-Tetrahydropyridine-2,6-Dicarboxylate N-Succinyltransferase, EC 2.3.1.117
   tetrahydrodipicolinate + H2O + Succinyl-CoA <=> N-Succinyl-L-2-amino-6-oxopimelate + CoA  (cytosol)
   Genes: cdf:CD630_32270

4. N-Succinyl-LL-2,6-diaminoheptanedioate amidohydrolase, EC 3.5.1.18
   N-Succinyl-L-2,6-diaminopimelate + H2O <=> Succinate + LL-2,6-Diaminopimelate  (cytosol)
   Genes: puf:UFO1_1051 or pub:SAR11_0462 or pdc:CDIF630_00257 or jeh:EJN90_09380 or plx:CW734_04390 or cdf:CD630_02910 or bsj:UP17_02535 or tli:Tlie_0019 or cdc:CD196_1852 or lacy:A4V08_35160

5. N6-Acetyl-LL-2,6-diaminoheptanedioate amidohydrolase, EC 3.5.1.47
   N-acetyl-LL-2,6-diaminopimelate + H2O <=> Acetate + LL-2,6-Diaminopimelate  (cytosol)
   Genes: cdf:CD630_32210 or mpz:Marpi_0578

6. DAPE, EC 5.1.1.7
   LL-2,6-Diaminopimelate <=> meso-2,6-Diaminopimelate  (cytosol)
   Genes: cdf:CD630_25900

7. Udp-N-Acetylmuramoyl-L-Alanyl-D-Glutamate:(L)-Meso-2,6-Diaminoheptanedioate Gamma-Ligase (Adp-Forming), EC 6.3.2.13
   UDP-N-acetylmuramoyl-L-alanyl-D-glutamate + ATP + meso-2,6-Diaminopimelate => UDP-N-acetylmuramoyl-L-alanyl-D-gamma-glutamyl-meso-2-6-diaminopimelate + ADP + Phosphate + H+  (cytosol)
   Genes: cdf:CD630_26640 or smur:BWP33_05770

8. UDP-N-acetylmuramoyl-L-alanyl-D-glutamyl-meso-2,6-diaminopimeloyl-D-alanyl-D-alanine synthetase, EC 6.3.2.10, 6.3.2.15
   Ala-Ala + UDP-N-acetylmuramoyl-L-alanyl-D-gamma-glutamyl-meso-2-6-diaminopimelate + ATP <=> ADP + UDP-N-acetylmuramoyl-L-alanyl-D-glutamyl-6-carboxy-L-lysyl-D-alanyl- D-alanine + Phosphate + H+  (cytosol)
   Genes: dsf:UWK_01734 or halk:CUU95_12670 or thu:AC731_011185 or cdf:CD630_26550

9. DAP-decarboxylase, EC 4.1.1.20
   H+ + meso-2,6-Diaminopimelate => CO2 + L-Lysine  (cytosol)
   Genes: cdc:CD196_1917 or caer:CSV91_01285 or cdf:CD630_18080

10. Homocitrate Synthase, EC 2.3.3.14, 4.1.3.21
   H2O + Acetyl-CoA + 2-Oxoglutarate => Homocitrate + CoA + H+  (cytosol)
   Genes: cdf:CD630_08320

11. (S)-2,3,4,5-tetrahydropyridine-2,6-dicarboxylate:NAD(P)+ oxidoreductase, EC 1.3.1.26
   NAD + tetrahydrodipicolinate <=> Dihydrodipicolinate + NADH + H+  (cytosol)
   Genes: cdf:CD630_32260 or cdf:CD630_32290

12. (S)-2,3,4,5-tetrahydropyridine-2,6-dicarboxylate:NAD(P)+ oxidoreductase, EC 1.3.1.26
   NADP + tetrahydrodipicolinate <=> NADPH + H+ + Dihydrodipicolinate  (cytosol)
   Genes: cdf:CD630_32260 or cdf:CD630_32290

Genes: roc:HF520_02675, cck:Ccar_08480, cdrk:B9W14_12950, mas:Mahau_2250, pdc:CDIF630_02666, cdf:CD630_36640, aoe:Clos_1183, dai:Desaci_2415, dgi:Desgi_0526, kbs:EPA93_25850, dsf:UWK_01734, halk:CUU95_12670, thu:AC731_011185, cdf:CD630_26550, puf:UFO1_1051, pub:SAR11_0462, pdc:CDIF630_00257, jeh:EJN90_09380, plx:CW734_04390, cdf:CD630_02910, bsj:UP17_02535, tli:Tlie_0019, cdc:CD196_1852, lacy:A4V08_35160, cdf:CD630_32210, mpz:Marpi_0578, cdf:CD630_08320, cdf:CD630_25900, cdf:CD630_26640, smur:BWP33_05770, cdc:CD196_1901, cdf:CD630_32270, cdf:CD630_32260, cdf:CD630_32290, cdc:CD196_1917, caer:CSV91_01285, cdf:CD630_18080

Subsystem: Lysine biosynthesis